fwgem Ectocarpus sp6 SP: L-isoleucine biosynthesis IV
Organism: Ectocarpus
3 reactions and 7 genes.

reaction | equation | compartment | EC | gene rule | PMID
ACETOOHBUTSYN-RXN: 2-aceto-2-hydroxy-butyrate synthase | H+ + pyruvate + 2-oxobutanoate → (S)-2-aceto-2-hydroxybutanoate + CO2 | cytosol | - | (Ecto_sp6_S_contig202_6357_1) or (Ecto_sp6_S_contig39_11177_1) | -
BRANCHED-CHAINAMINOTRANSFERILEU-RXN: L-Isoleucine:2-oxoglutarate aminotransferase | L-isoleucine + 2-oxoglutarate ⇌ L-glutamate + (3S)-3-methyl-2-oxopentanoate | cytosol | - | (Ecto_sp6_S_contig20_6207_1) or (Ecto_sp6_S_contig20_6203_1) or (Ecto_sp6_S_contig20_6206_1) or (Ecto_sp6_S_contig2_6024_1) or (Ecto_sp6_S_contig20_6206_1 and Ecto_sp6_S_contig20_6203_1) | -
DIHYDROXYMETVALDEHYDRAT-RXN: 2,3-Dihydroxy-3-methylvalerate dehydratase | (R)-2,3-dihydroxy-3-methylpentanoate → (3S)-3-methyl-2-oxopentanoate + H2O | cytosol | - | Ecto_sp6_S_contig38_10874_1 | -